iMH551 (Fxe/biomodels): Reactions with no subsystem (part 2 of 3)
Organism: an organism or community that the file does not name
676 reactions.

220. uridinekinase
   Uridine + dUTP ⇌ UMP + dUDP  (no Compartment)

221. uridinekinase
   GTP + Uridine ⇌ GDP + UMP  (no Compartment)

222. uridinekinase
   ITP + Uridine ⇌ IDP + UMP  (no Compartment)

223. 6-phosphofructokinase
   D-Tagatose_6-phosphate + ITP ⇌ D-Tagatose_1,6-bisphosphate + IDP  (no Compartment)

224. 6-phosphofructokinase
   CTP + D-Tagatose_6-phosphate ⇌ CDP + D-Tagatose_1,6-bisphosphate  (no Compartment)

225. nucleosidediphosphatekinase
   ATP + CDP ⇌ ADP + CTP  (no Compartment)

226. R0225
   1.756 ATP + 0.496 CTP + 0.496 GTP + 0.496 UTP → 1gRNA + 1.25 ADP + 1.25 Orthophosphate  (no Compartment)

227. hypothetical protein,similar to 4-diphosphocytidyl-2C-methyl-D-erythritol synthase
   2-C-Methyl-D-erythritol_4-phosphate + CTP → 4-(Cytidine_5'-diphospho)-2-C-methyl-D-erythritol + Pyrophosphate  (no Compartment)

228. 4-diphosphocytidyl-2-C-methyl-D-erythritol kinase
   4-(Cytidine_5'-diphospho)-2-C-methyl-D-erythritol + ATP → 2-Phospho-4-(cytidine_5'-diphospho)-2-C-methyl-D-erythritol + ADP  (no Compartment)

229. phosphatidate cytidylyl transferase
   CTP + Phosphatidate ⇌ CDPdihexadecanoylglycerol + Pyrophosphate  (no Compartment)

230. cardiolipinsynthetase homolog or hypothetical protein,simialrtocardiolipinsynthetase
   CDPdihexadecanoylglycerol + Phosphatidylglycerol ⇌ CMP + Cardiolipin  (no Compartment)

231. phosphatidyl glycerophosphate synthase
   CDPdihexadecanoylglycerol + sn-Glycerol_3-phosphate ⇌ CMP + Phosphatidylglycerophosphate  (no Compartment)

232. phosphatidylglycerophosphatase
   H2O + Phosphatidylglycerophosphate → Orthophosphate + Phosphatidylglycerol  (no Compartment)

233. phosphatidylglycerol?membrane-oligosaccharide glycerophosphotransferase
   48 Phosphatidylglycerol + (Gro-P)-Glycolipid → 48 1,2-Dihexadecanoyl-sn-glycerol + unmodified_Lipoteichoic_acid  (no Compartment)

234. glycerolesterhydrolase
   1,2-Dihexadecanoyl-sn-glycerol + H2O → Hexadecanoate + Hexadecanoylglycerol  (no Compartment)

235. R0429
   ATP + CoA + Hexadecanoate ⇌ AMP + Hexadecanoyl-CoA + Pyrophosphate  (no Compartment)

236. R0169
   6 CoA + 7 FAD + 6 H2O + Hexadecanoyl-CoA + 6 NAD → 6 Acetyl-CoA + Crotonoyl-CoA + 7 FADH2 + 6 H + 6 NADH  (no Compartment)

237. phosphotransacetylase
   Acetyl-CoA + Orthophosphate ⇌ Acetyl_phosphate + CoA  (no Compartment)

238. putative acylphosphatase
   Acetyl_phosphate + H2O → Acetate + Orthophosphate  (no Compartment)

239. acetyl-CoA carboxylase
   ATP + Acetyl-CoA + CO2 + H2O → ADP + Malonyl-CoA + Orthophosphate  (no Compartment)

240. acetyl-CoAcarboxylase tranferase
   Acetyl-CoA + Carboxybiotin-carboxyl-carrier_protein ⇌ Holo-[carboxylase] + Malonyl-CoA  (no Compartment)

241. acetyl-CoAcarboxylase
   ATP + CO2 + H2O + Holo-[carboxylase] → ADP + Carboxybiotin-carboxyl-carrier_protein + Orthophosphate  (no Compartment)

242. malonylCoA-acylcarrierproteintransacylase
   Malonyl-CoA + LSQBKTacp_RSQBKT ⇌ CoA + Malonyl-[acp]  (no Compartment)

243. R0416
   Acetyl-[acp] + 14 H + 7 Malonyl-[acp] + 7 NADH + 7 NADPH → 7 CO2 + 7 H2O + Hexadecanoyl-[acp] + 7 NAD + 7 NADP + 7 LSQBKTacp_RSQBKT  (no Compartment)

244. fatty-acid synthase or oleoyl-[acyl-carrier-protein] hydrolase
   H2O + Hexadecanoyl-[acp] → Hexadecanoate + LSQBKTacp_RSQBKT  (no Compartment)

245. 3-oxoacyl-[acyl-carrier-protein] synthaseII/ III: Acetyl-CoA:[acyl-carrier-protein] S-acetyltransferase
   Acetyl-CoA + LSQBKTacp_RSQBKT → Acetyl-[acp] + CoA  (no Compartment)

246. acylcarrierproteinphosphodiesterase
   H2O + LSQBKTacp_RSQBKT → Apo-[acp] + Pantetheine_4'-phosphate  (no Compartment)

247. holo-ACPsynthase
   Apo-[acp] + CoA → Adenosine_3',5'-bisphosphate + LSQBKTacp_RSQBKT  (no Compartment)

248. phosphopantetheineadenyltransferase homolog
   ATP + Pantetheine_4'-phosphate ⇌ Dephospho-CoA + Pyrophosphate  (no Compartment)

249. putative dephospho-CoAkinase
   ATP + Dephospho-CoA → ADP + CoA  (no Compartment)

250. acetyl-CoAC-acetyltransferase homologue
   Acetoacetyl-CoA + CoA ⇌ 2 Acetyl-CoA  (no Compartment)

251. ribosomal-protein-alanine acetyltransferase
   Acetyl-CoA + Ribosomal-protein_L-alanine ⇌ CoA + Ribosomal-protein_N-acetyl-L-alanine  (no Compartment)

252. antibiotic acetyltransferase
   Acetyl-CoA + Chloramphenicol ⇌ Chloramphenicol_3-acetate + CoA  (no Compartment)

253. maltose O-acetyltransferase
   Acetyl-CoA + Maltose ⇌ Acetyl-maltose + CoA  (no Compartment)

254. putative enoyl-CoAhydratase
   Crotonoyl-CoA + H2O ⇌ (S)-3-Hydroxybutanoyl-CoA  (no Compartment)

255. putative 3-hydroxyacyl-Co Adehydrogenase
   NAD + (S)-3-Hydroxybutanoyl-CoA ⇌ Acetoacetyl-CoA + H + NADH  (no Compartment)

256. R0170
   6 CoA + 7 FAD + 6 H2O + Hexadecanoyl-CoA + 6 NADP → 6 Acetyl-CoA + Crotonoyl-CoA + 7 FADH2 + 6 H + 6 NADPH  (no Compartment)

257. branched-chain alpha-ketoacid dehydrogenaseE2
   1-Hexadecanoyl-sn-glycero-3-phosphoethanolamine + Hexadecanoyl-CoA → CoA + Phosphatidylethanolamine  (no Compartment)

258. phospholipase C
   H2O + Phosphatidylethanolamine → 1,2-Dihexadecanoyl-sn-glycerol + Ethanolamine_phosphate  (no Compartment)

259. hypothetical protein,similar to diacylglycerolkinase
   1,2-Dihexadecanoyl-sn-glycerol + ATP → ADP + Phosphatidate  (no Compartment)

260. phospholipase c
   H2O + Phosphatidylcholine ⇌ 1,2-Dihexadecanoyl-sn-glycerol + Choline_phosphate  (no Compartment)

261. hypothetical protein, similar to poly (glycerol-phosphate) alpha-glucosyltransferase (teichoic acid biosynthesis)
   1,2-Dihexadecanoyl-sn-glycerol + UDPglucose → 3-D-Glucosyl-1,2-dihexadecanoylglycerol + UDP  (no Compartment)

262. hexoyltransferase
   3-D-Glucosyl-1,2-dihexadecanoylglycerol + UDPglucose → Diglucosyl-dihexadecanoylglycerol + UDP  (no Compartment)

263. phosphatidylglycerol?membrane-oligosaccharide glycerophosphotransferase
   Diglucosyl-dihexadecanoylglycerol + Phosphatidylglycerol → 1,2-Dihexadecanoyl-sn-glycerol + (Gro-P)-Glycolipid  (no Compartment)

264. 1-acylglycerol-3-phosphate O-acyltransferase
   1-Hexadecanoyl-sn-glycerol_3-phosphate + Hexadecanoyl-CoA → CoA + Phosphatidate  (no Compartment)

265. glycerol-3-phosphate O-acyltransferase
   Hexadecanoyl-CoA + sn-Glycerol_3-phosphate → 1-Hexadecanoyl-sn-glycerol_3-phosphate + CoA  (no Compartment)

266. phospholipase C
   H2O + Phosphatidylglycerol → 1,2-Dihexadecanoyl-sn-glycerol + sn-Glycerol_3-phosphate  (no Compartment)

267. teichoicacidbiosynthesisproteinD
   CTP + sn-Glycerol_3-phosphate → CDPglycerol + Pyrophosphate  (no Compartment)

268. R0394
   3 CDPglycerol + N-Acetyl-D-mannosamine-N-acetyl-D-glucosamine-c55p → 3 CMP + (Gro-P)3_N-Acetyl-D-mannosamine-N-acetyl-D-glucosamine-c55p  (no Compartment)

269. glycero phosphoryldiester phosphodiesterase
   H2O + sn-Glycero-3-phosphocholine ⇌ Choline + sn-Glycerol_3-phosphate  (no Compartment)

270. cholinedehydrogenase
   Choline + FAD → Betaine_aldehyde + FADH2  (no Compartment)

271. cholinedehydrogenase
   Betaine_aldehyde + FAD + H2O → Betaine + FADH2  (no Compartment)

272. glycinebetainealdehydedehydrogenasegbsA
   Betaine_aldehyde + H2O + NAD ⇌ Betaine + H + NADH  (no Compartment)

273. aerobicglycerol-3-phosphatedehydrogenase
   FAD + sn-Glycerol_3-phosphate → FADH2 + Glycerone_phosphate  (no Compartment)

274. putative LPG synthase
   L-Lysine + Phosphatidylglycerol ⇌ H2O + Lysylphosphatidylglycerol  (no Compartment)

275. pantothenatemetabolismflavoprotein homolog
   CTP + D-4'-Phosphopantothenate + L-Cysteine → CDP + Orthophosphate + (R)-4'-Phosphopantothenoyl-L-cysteine  (no Compartment)

276. cytidylatekinase
   ATP + CMP ⇌ ADP + CDP  (no Compartment)

277. ribonuceloside diphosphate reductase
   CDP + Thioredoxin → H2O + Oxidized_thioredoxin + dCDP  (no Compartment)

278. thioredoxine reductase
   H + NADPH + Oxidized_thioredoxin → NADP + Thioredoxin  (no Compartment)

279. cysteinesynthase
   H + O-Acetyl-L-serine + Thioredoxin + Thiosulfate → Acetate + L-Cysteine + Oxidized_thioredoxin + Sulfite  (no Compartment)

280. cystathioninegamma-synthase
   L-Cysteine + O-Succinyl-L-homoserine ⇌ L-Cystathionine + Succinate  (no Compartment)

281. putative cystathioninebeta-lyase
   H2O + L-Cystathionine → L-Homocysteine + NH3 + Pyruvate  (no Compartment)

282. 5-methyltetrahydropteroyltriglutamate-homocysteinemethyltransferase
   5-Methyltetrahydropteroyltri-L-glutamate + L-Homocysteine → L-Methionine + Tetrahydropteroyltri-L-glutamate  (no Compartment)

283. S-adenosylmethioninesynthetase
   ATP + H2O + L-Methionine → Orthophosphate + Pyrophosphate + S-Adenosyl-L-methionine  (no Compartment)

284. RNAmethyltransferase homolog
   3-(2-Aminoethyl)-1H-indol-5-ol + S-Adenosyl-L-methionine → 5-Methoxytryptamine + S-Adenosyl-L-homocysteine  (no Compartment)

285. tRNA (guanine-N1)-methyltransferase, tRNA (5-methylaminomethyl-2-thiouridylate)-methyltransferase
   S-Adenosyl-L-methionine ⇌ S-Adenosyl-L-homocysteine  (no Compartment)

286. RNAmethyltransferase homolog
   N-Methyltyramine + S-Adenosyl-L-methionine → Hordenine + S-Adenosyl-L-homocysteine  (no Compartment)

287. homocysteine S-methyltransferase
   L-Homocysteine + S-Adenosyl-L-methionine → L-Methionine + S-Adenosyl-L-homocysteine  (no Compartment)

288. uroporphyrin-IIIC-methyltransferase
   2 S-Adenosyl-L-methionine + Uroporphyrinogen_III → Precorrin_2 + 2 S-Adenosyl-L-homocysteine  (no Compartment)

289. precorrin-2oxidas
   NAD + Precorrin_2 → H + NADH + Sirohydrochlorin  (no Compartment)

290. ferrochelatase
   Iron + Sirohydrochlorin ⇌ 2 H + Siroheme  (no Compartment)

291. RNAmethyltransferase homolog
   2-Hexaprenyl-3-methyl-5-hydroxy-6-methoxy-1,4-benzoquinone + S-Adenosyl-L-methionine → S-Adenosyl-L-homocysteine + Ubiquinone  (no Compartment)

292. RNAmethyltransferase homolog
   2-Hexaprenyl-6-hydroxyphenol + S-Adenosyl-L-methionine → 2-Hexaprenyl-6-methoxyphenol + S-Adenosyl-L-homocysteine  (no Compartment)

293. RNAmethyltransferase homolog
   2-Hexaprenyl-6-methoxy-1,4-benzoquinone + S-Adenosyl-L-methionine → 2-Hexaprenyl-3-methyl-6-methoxy-1,4-benzoquinone + S-Adenosyl-L-homocysteine  (no Compartment)

294. RNAmethyltransferase homolog
   2-Octaprenyl-6-hydroxyphenol + S-Adenosyl-L-methionine → 2-Octaprenyl-6-methoxyphenol + S-Adenosyl-L-homocysteine  (no Compartment)

295. menaquinonebiosynthesismethyltransferase
   2-Octaprenyl-6-methoxy-1,4-benzoquinone + S-Adenosyl-L-methionine → 2-Octaprenyl-3-methyl-6-methoxy-1,4-benzoquinone + S-Adenosyl-L-homocysteine  (no Compartment)

296. hypothetical protein,simialr to protoporphyrinogen oxidase(hemK)
   Cobalt-precorrin_5 + H2O + S-Adenosyl-L-methionine → Acetaldehyde + Cobalt-precorrin_6 + S-Adenosyl-L-homocysteine  (no Compartment)

297. adenosylmethionine-8-amino-7-oxononanoateaminotransferase
   8-Amino-7-oxononanoate + S-Adenosyl-L-methionine → 7,8-Diaminononanoate + S-Adenosyl-4-methylthio-2-oxobutanoate  (no Compartment)

298. dethiobiotinsynthetase
   7,8-Diaminononanoate + ATP + CO2 → ADP + Dethiobiotin + Orthophosphate  (no Compartment)

299. biotinsynthase
   Dethiobiotin + Sulfur → Biotin  (no Compartment)

300. putative bifunctionalbiotinligase/biotinoperonrepressor
   ATP + Biotin → Biotinyl-5'-AMP + Pyrophosphate  (no Compartment)

301. putative bifunctionalbiotinligase/biotinoperonrepressor
   Apo-[carboxylase] + Biotinyl-5'-AMP → AMP + Holo-[carboxylase]  (no Compartment)

302. putative anaerobic ribonucleotide reductase activator protein
   Dihydroflavodoxin + S-Adenosyl-L-methionine ⇌ 5'-Deoxyadenosine + Flavodoxin + Methionine  (no Compartment)

303. cystathioninegamma-synthase
   O-Succinyl-L-homoserine + Sulfide ⇌ L-Homocysteine + Succinate  (no Compartment)

304. cystathioninegamma-synthase
   H2O + O-Succinyl-L-homoserine ⇌ 2-Oxobutanoate + NH3 + Succinate  (no Compartment)

305. succinyl-CoA synthetase
   ATP + CoA + Succinate ⇌ ADP + Orthophosphate + Succinyl-CoA  (no Compartment)

306. putative 2-oxoacid ferredoxin oxidoreductase
   2-Oxoglutarate + CoA + Oxidized_ferredoxin ⇌ CO2 + Reduced_ferredoxin + Succinyl-CoA  (no Compartment)

307. succinate dehydrogenase
   FAD + Succinate → FADH2 + Fumarate  (no Compartment)

308. D-specificD-2-hydroxyaciddehydrogenase
   NAD + (R)-Lactate ⇌ H + NADH + Pyruvate  (no Compartment)

309. pyruvate carboxylase
   ATP + CO2 + H2O + Pyruvate ⇌ ADP + Orthophosphate + Oxaloacetate  (no Compartment)

310. phosphoenolpyruvate carboxykinase
   ATP + Oxaloacetate → ADP + CO2 + Phosphoenolpyruvate  (no Compartment)

311. 3-phosphoshikimate1-carboxyvinyltransferase
   Phosphoenolpyruvate + Shikimate_3-phosphate ⇌ 5-O-(1-Carboxyvinyl)-3-phosphoshikimate + Orthophosphate  (no Compartment)

312. chorismatesynthase
   5-O-(1-Carboxyvinyl)-3-phosphoshikimate → Chorismate + Orthophosphate  (no Compartment)

313. anthranilatesynthase
   Chorismate + L-Glutamine → Anthranilate + L-Glutamate + Pyruvate  (no Compartment)

314. 1-pyrroline-5-carboxylatedehydrogenase
   H2O + L-Glutamate_5-semialdehyde + NAD ⇌ H + L-Glutamate + NADH  (no Compartment)

315. ornithineaminotransferase
   2-Oxoglutarate + L-Ornithine ⇌ L-Glutamate + L-Glutamate_5-semialdehyde  (no Compartment)

316. ornithineaminotransferase
   2-Oxoglutarate + N2-Succinyl-L-ornithine ⇌ L-Glutamate + N2-Succinyl-L-glutamate_5-semialdehyde  (no Compartment)

317. acetylornithineaminotransferase
   2-Oxoglutarate + N-Acetylornithine ⇌ L-Glutamate + N-Acetyl-L-glutamate_5-semialdehyde  (no Compartment)

318. glutamyl-tRNAsynthetase and glutamyl-tRNAreductase
   ATP + H + L-Glutamate + NADH → AMP + H2O + NAD + Pyrophosphate + (S)-4-Amino-5-oxopentanoate  (no Compartment)

319. glutamate-1-semialdehyde 2,1-aminomutase
   (S)-4-Amino-5-oxopentanoate → 5-Aminolevulinate  (no Compartment)

320. delta-aminolevulinicaciddehydratase
   2 5-Aminolevulinate → 2 H2O + Porphobilinogen  (no Compartment)

321. porphobilinogendeaminase
   H2O + 4 Porphobilinogen → Hydroxymethylbilane + 4 NH3  (no Compartment)

322. spontaneous
   Hydroxymethylbilane → H2O + Uroporphyrinogen_I  (no Compartment)

323. uroporphyrinogendecarboxylase
   Uroporphyrinogen_I → 4 CO2 + Coproporphyrinogen_I  (no Compartment)

324. uroporphyrinogenIIIsynthase
   Hydroxymethylbilane → H2O + Uroporphyrinogen_III  (no Compartment)

325. uroporphyrinogendecarboxylase
   Uroporphyrinogen_III → 4 CO2 + Coproporphyrinogen_III  (no Compartment)

326. oxygen-independentcoproporphyrinogenoxidaseIII
   Coproporphyrinogen_III + Oxygen → 2 CO2 + 2 H2O + Protoporphyrinogen_IX  (no Compartment)

327. protoporphyrinogenoxidase
   3 Oxygen + 2 Protoporphyrinogen_IX → 6 H2O + 2 Protoporphyrin  (no Compartment)

328. ferrochelatase
   Iron + Protoporphyrin → 2 H + Heme  (no Compartment)

329. HisC homolog
   3-Phosphonopyruvate + L-Glutamate ⇌ 2-Amino-3-phosphonopropanoate + 2-Oxoglutarate  (no Compartment)

330. putative histidinol-phosphateaminotransferase
   2-Oxoglutarate + L-Histidinol_phosphate ⇌ 3-(Imidazol-4-yl)-2-oxopropyl_phosphate + L-Glutamate  (no Compartment)

331. putativehistidinol-phosphateaminotransferase
   2-Oxoglutarate + L-Phenylalanine ⇌ L-Glutamate + Phenylpyruvate  (no Compartment)

332. putative histidinol-phosphatetransaminase
   2-Oxoglutarate + L-Tyrosine ⇌ 3-(4-Hydroxyphenyl)pyruvate + L-Glutamate  (no Compartment)

333. prephenatedehydrogenase
   NAD + Prephenate ⇌ 3-(4-Hydroxyphenyl)pyruvate + CO2 + H + NADH  (no Compartment)

334. folylpolyglutamatesynthase
   ATP + Dihydropteroate + L-Glutamate → ADP + Dihydrofolate + Orthophosphate  (no Compartment)

335. thymidylatesynthase
   5,10-Methylenetetrahydrofolate + dUMP ⇌ Dihydrofolate + dTMP  (no Compartment)

336. dihydrofolatereductase
   NADP + Tetrahydrofolate ⇌ Dihydrofolate + H + NADPH  (no Compartment)

337. dTMPkinase
   ATP + dTMP ⇌ ADP + dTDP  (no Compartment)

338. nucleosidediphosphatekinase
   ATP + dTDP ⇌ ADP + dTTP  (no Compartment)

339. R0224
   4.39 ATP + 0.676 dATP + 0.33 dCTP + 0.33 dGTP + 0.676 dTTP → 1gDNA + 4.39 ADP + 4.39 Orthophosphate  (no Compartment)

340. uridinekinase
   Cytidine + dTTP → CMP + dTDP  (no Compartment)

341. uridinekinase
   Uridine + dTTP → UMP + dTDP  (no Compartment)

342. pyrimidine operon repressor chain A / uracilphosphoribosyltransferase
   Pyrophosphate + UMP ⇌ 5-Phospho-D-ribose_1-diphosphate + Uracil  (no Compartment)

343. phosphoribosylpyrophosphateamidotransferasePurF
   5-Phospho-D-ribose_1-diphosphate + H2O + L-Glutamine → 5-Phosphoribosylamine + L-Glutamate + Pyrophosphate  (no Compartment)

344. phosphoribosylamine--glycineligasePurD
   5-Phosphoribosylamine + ATP + Glycine → 5'-Phosphoribosylglycinamide + ADP + Orthophosphate  (no Compartment)

345. phosphoribosylglycinamideformyltransferase
   10-Formyltetrahydrofolate + 5'-Phosphoribosylglycinamide ⇌ 5'-Phosphoribosyl-N-formylglycinamide + Tetrahydrofolate  (no Compartment)

346. phosphoribosylformylglycinamidine synthase I PurQ/ PurL
   5'-Phosphoribosyl-N-formylglycinamide + ATP + H2O + L-Glutamine → 2-(Formamido)-N1-(5'-phosphoribosyl)acetamidine + ADP + L-Glutamate + Orthophosphate  (no Compartment)

347. phosphoribosylformylglycinamidinecyclo-ligasePurM
   2-(Formamido)-N1-(5'-phosphoribosyl)acetamidine + ATP → ADP + Aminoimidazole_ribotide + Orthophosphate  (no Compartment)

348. putative phosphoribosylaminoimidazole carboxylase
   Aminoimidazole_ribotide + CO2 ⇌ 1-(5-Phospho-D-ribosyl)-5-amino-4-imidazolecarboxylate  (no Compartment)

349. phosphoribosyl aminoimidazole-succinocarboxamide synthase
   1-(5-Phospho-D-ribosyl)-5-amino-4-imidazolecarboxylate + ATP + L-Aspartate ⇌ 1-(5'-Phosphoribosyl)-5-amino-4-(N-succinocarboxamide)-imidazole + ADP + Orthophosphate  (no Compartment)

350. folylpolyglutamatesynthase
   ATP + L-Glutamate + Tetrahydrofolate ⇌ ADP + Orthophosphate + Tetrahydrofolyl-[Glu](2)  (no Compartment)

351. glutamyl-tRNAsynthetase and glutamyl-tRNAreductase
   ATP + H + L-Glutamate + NADPH → AMP + H2O + NADP + Pyrophosphate + (S)-4-Amino-5-oxopentanoate  (no Compartment)

352. branched-chainaminoacidaminotransferase
   2-Oxoglutarate + L-Valine ⇌ 3-Methyl-2-oxobutanoate + L-Glutamate  (no Compartment)

353. 3-methyl-2-oxobutanoatehydroxymethyltransferase
   3-Methyl-2-oxobutanoate + 5,10-Methylenetetrahydrofolate + H2O → 2-Dehydropantoate + Tetrahydrofolate  (no Compartment)

354. hypothetical protein,similarto2-dehydropantoate2-reductase
   NADP + (R)-Pantoate ⇌ 2-Dehydropantoate + H + NADPH  (no Compartment)

355. formyl tetrahydrofolate synthetase
   ATP + Formate + Tetrahydrofolate → 10-Formyltetrahydrofolate + ADP + Orthophosphate  (no Compartment)

356. methenyl tetrahydrofolate cyclohydrolase
   10-Formyltetrahydrofolate + H → 5,10-Methenyltetrahydrofolate + H2O  (no Compartment)

357. aminomethyltransferase
   5,10-Methenyltetrahydrofolate + H2O → 5-Formyltetrahydrofolate  (no Compartment)

358. methylenetetrahydrofolatedehydrogenase(NADP+)
   5,10-Methylenetetrahydrofolate + NADP ⇌ 5,10-Methenyltetrahydrofolate + H + NADPH  (no Compartment)

359. phosphoribosylglycinamideformyltransferase
   5,10-Methenyltetrahydrofolate + 5'-Phosphoribosylglycinamide + H2O → 5'-Phosphoribosyl-N-formylglycinamide + Tetrahydrofolate  (no Compartment)

360. aminomethyltransferase
   S-Aminomethyldihydrolipoylprotein + Tetrahydrofolate ⇌ 5,10-Methylenetetrahydrofolate + Dihydrolipoylprotein + NH3  (no Compartment)

361. aminomethyltransferase
   5,10-Methylenetetrahydrofolate + CO2 + H + NADH + NH3 → Glycine + NAD + Tetrahydrofolate  (no Compartment)

362. branched-chainalpha-ketoaciddehydrogenaseE2
   4-Hydroxyphenylacetyl-CoA + Glycine → 4-Hydroxyphenylacetylglycine + CoA  (no Compartment)

363. glycinedehydrogenase(decarboxylating)
   Glycine + Lipoylprotein → CO2 + S-Aminomethyldihydrolipoylprotein  (no Compartment)

364. branched-chainalpha-ketoaciddehydrogenaseE2
   Glycine + Phenylacetyl-CoA → CoA + Phenylacetylglycine  (no Compartment)

365. dihydrolipoamide dehydrogenase component of pyruvate dehydrogenaseE3
   Dihydrolipoylprotein + NAD → H + Lipoylprotein + NADH  (no Compartment)

366. hypothetica4 -aminobutyrateaminotransferase
   2-Oxoglutarate + beta-Alanine ⇌ 3-Oxopropanoate + L-Glutamate  (no Compartment)

367. ATPphosphoribosyltransferase
   Phosphoribosyl-ATP + Pyrophosphate ⇌ 5-Phospho-D-ribose_1-diphosphate + ATP  (no Compartment)

368. nicotinatephosphoribosyltransferase homolog
   5-Phospho-D-ribose_1-diphosphate + Nicotinate → Nicotinate_D-ribonucleotide + Pyrophosphate  (no Compartment)

369. putative nicotinate-nucleotideadenylyltransferase
   ATP + Nicotinate_D-ribonucleotide ⇌ Deamino-NAD + Pyrophosphate  (no Compartment)

370. NADsynthetase,prefers NH3 over glutamine
   ATP + Deamino-NAD + H2O + L-Glutamine → AMP + L-Glutamate + NAD + Pyrophosphate  (no Compartment)

371. NADsynthetase,prefers NH3 over glutamine
   ATP + Deamino-NAD + NH3 ⇌ AMP + NAD + Pyrophosphate  (no Compartment)

372. adeninephosphoribosyltransferase
   1-(5'-Phosphoribosyl)-5-amino-4-imidazolecarboxamide + Pyrophosphate ⇌ 5-Amino-4-imidazolecarboxyamide + 5-Phospho-D-ribose_1-diphosphate  (no Compartment)

373. adeninephosphoribosyltransferase
   AMP + Pyrophosphate ⇌ 5-Phospho-D-ribose_1-diphosphate + Adenine  (no Compartment)

374. adeninephosphoribosyltransferase
   GMP + Pyrophosphate ⇌ 5-Phospho-D-ribose_1-diphosphate + Guanine  (no Compartment)

375. hypoxanthine-guaninephosphoribosyltransferase homologue
   IMP + Pyrophosphate ⇌ 5-Phospho-D-ribose_1-diphosphate + Hypoxanthine  (no Compartment)

376. hypoxanthine-guaninephosphoribosyltransferase homologue
   Pyrophosphate + Xanthosine_5'-phosphate ⇌ 5-Phospho-D-ribose_1-diphosphate + Xanthine  (no Compartment)

377. purinenucleosidephosphorylase
   Orthophosphate + Xanthosine ⇌ D-Ribose_1-phosphate + Xanthine  (no Compartment)

378. purinenucleosidephosphorylase
   D-Ribose_1-phosphate + Nicotinamide → N-Ribosylnicotinamide + Orthophosphate  (no Compartment)

379. purinenucleosidephosphorylase
   Nicotinate_D-ribonucleoside + Orthophosphate ⇌ D-Ribose_1-phosphate + Nicotinate  (no Compartment)

380. purinenucleosidephosphorylase
   Inosine + Orthophosphate ⇌ D-Ribose_1-phosphate + Hypoxanthine  (no Compartment)

381. pyrimidine nucleoside phosphorylase
   Cytosine + D-Ribose_1-phosphate → Cytidine + Orthophosphate  (no Compartment)

382. uridinekinase
   ATP + Cytidine ⇌ ADP + CMP  (no Compartment)

383. cytidinedeaminase
   Cytidine + H2O → NH3 + Uridine  (no Compartment)

384. uridinekinase
   UTP + Uridine ⇌ UDP + UMP  (no Compartment)

385. uridinekinase
   Cytidine + dATP ⇌ CMP + dADP  (no Compartment)

386. nucleosidediphosphatekinase
   ATP + dADP ⇌ ADP + dATP  (no Compartment)

387. adenylatekinase
   ATP + dAMP ⇌ ADP + dADP  (no Compartment)

388. pyruvatekinase
   Phosphoenolpyruvate + dADP → Pyruvate + dATP  (no Compartment)

389. putative pyruvateoxidase
   Orthophosphate + Oxygen + Pyruvate → Acetyl_phosphate + CO2 + H2O2  (no Compartment)

390. alaninedehydrogenase
   H + NADH + NH3 + Pyruvate → H2O + L-Alanine + NAD  (no Compartment)

391. hypothetical protein,similarto8-amino-7-oxononanoatesynthase
   6-Carboxyhexanoyl-CoA + L-Alanine → 8-Amino-7-oxononanoate + CO2 + CoA  (no Compartment)

392. aminotransferaseNifS homologue
   L-Selenocysteine + Reduced_acceptor ⇌ an oxidized electron carrier + L-Alanine + Selenide  (no Compartment)

393. trimethylaminedehydrogenase
   an oxidized electron carrier + H2O + Trimethylamine → Dimethylamine + Formaldehyde + Reduced_acceptor  (no Compartment)

394. cysteinesynthase
   O-Acetyl-L-serine + Selenide → Acetate + L-Selenocysteine  (no Compartment)

395. cystathioninegamma-synthase
   L-Selenocysteine + O-Phospho-L-homoserine → L-Selenocystathionine + Orthophosphate  (no Compartment)

396. cystathioninegamma-synthase
   L-Selenocysteine + O-Succinyl-L-homoserine → L-Selenocystathionine + Succinate  (no Compartment)

397. uridinekinase
   Cytidine + dCTP ⇌ CMP + dCDP  (no Compartment)

398. nucleosidediphosphatekinase
   ATP + dCDP ⇌ ADP + dCTP  (no Compartment)

399. uridinekinase
   Cytidine + dGTP ⇌ CMP + dGDP  (no Compartment)

400. nucleosidediphosphatekinase
   ATP + dGDP ⇌ ADP + dGTP  (no Compartment)

401. guanylatekinase
   ATP + dGMP ⇌ ADP + dGDP  (no Compartment)

402. pyruvatekinase
   Phosphoenolpyruvate + dGDP → Pyruvate + dGTP  (no Compartment)

403. uridinekinase
   Cytidine + dUTP ⇌ CMP + dUDP  (no Compartment)

404. nucleosidediphosphatekinase
   ATP + dUDP ⇌ ADP + dUTP  (no Compartment)

405. dTMPkinase
   ATP + dUMP ⇌ ADP + dUDP  (no Compartment)

406. uridinekinase
   Cytidine + GTP ⇌ CMP + GDP  (no Compartment)

407. uridinekinase
   Cytidine + ITP ⇌ CMP + IDP  (no Compartment)

408. nucleosidediphosphatekinase
   ATP + IDP ⇌ ADP + ITP  (no Compartment)

409. uridinekinase
   Cytidine + UTP ⇌ CMP + UDP  (no Compartment)

410. pseudouridine synthase
   D-Ribose_5-phosphate + Uracil ⇌ H2O + Pseudouridine_5'-phosphate  (no Compartment)

411. prephenate dehydratase
   Prephenate ⇌ CO2 + H2O + Phenylpyruvate  (no Compartment)

412. 2-oxoglutarate dehydrogenase E1
   2-Oxoglutarate + Thiamin_diphosphate → 3-Carboxy-1-hydroxypropyl-ThPP + CO2  (no Compartment)

413. 2-oxoglutarate dehydrogenase E1
   3-Carboxy-1-hydroxypropyl-ThPP + Lipoamide → S-Succinyldihydrolipoamide + Thiamin_diphosphate  (no Compartment)

414. 2-oxoglutaratedecarboxylase
   2-Oxoglutarate + Thiamin_diphosphate → CO2 + Succinate semialdehyde-thiamin diphosphate anion  (no Compartment)

415. 2-succinyl-6-hydroxy-2,4-cyclohexadiene-1-carboxylatesynthase
   Isochorismate + Succinate semialdehyde-thiamin diphosphate anion → 2-Succinyl-6-hydroxy-2,4-cyclohexadiene-1-carboxylate + Pyruvate + Thiamin_diphosphate  (no Compartment)

416. o-succinylbenzoicacid(OSB)synthetase
   2-Succinylbenzoate + H2O ⇌ 2-Succinyl-6-hydroxy-2,4-cyclohexadiene-1-carboxylate  (no Compartment)

417. glutamatesynthase
   2-Oxoglutarate + H + L-Glutamine + NADPH → 2 L-Glutamate + NADP  (no Compartment)

418. 1-pyrroline-5-carboxylatedehydrogenase
   H2O + N2-Succinyl-L-glutamate_5-semialdehyde + NAD ⇌ H + N2-Succinyl-L-glutamate + NADH  (no Compartment)

419. anthranilatesynthase
   Chorismate + NH3 → Anthranilate + H2O + Pyruvate  (no Compartment)

420. chorismatemutase
   Chorismate ⇌ Prephenate  (no Compartment)

421. putative para-aminobenzoatesynthasecomponentI
   Chorismate + L-Glutamine → 4-amino-4-deoxychorismate + L-Glutamate  (no Compartment)

422. 4-amino-4-deoxychorismatelyase
   4-amino-4-deoxychorismate → 4-Aminobenzoate + Pyruvate  (no Compartment)

423. dihydropteroatesynthasechainAsynthetase
   2-Amino-4-hydroxy-6-hydroxymethyl-7,8-dihydropteridine + 4-Aminobenzoate ⇌ Dihydropteroate + H2O  (no Compartment)

424. dihydropteroatesynthasechainAsynthetase
   2-Amino-7,8-dihydro-4-hydroxy-6-(diphosphooxymethyl)pteridine + 4-Aminobenzoate → Dihydropteroate + Pyrophosphate  (no Compartment)

425. putative menaquinone-specificisochorismatesynthase
   Chorismate ⇌ Isochorismate  (no Compartment)

426. enolase
   2-Phospho-D-glycerate ⇌ H2O + Phosphoenolpyruvate  (no Compartment)

427. pyruvate kinase
   ADP + Phosphoenolpyruvate → ATP + Pyruvate  (no Compartment)

428. galactitol-specific PTS
   Galactitol + Phosphoenolpyruvate → Galactitol_1-phosphate + Pyruvate  (no Compartment)

429. pyruvatekinase
   GDP + Phosphoenolpyruvate → GTP + Pyruvate  (no Compartment)

430. pantothenatemetabolismflavoprotein homolog
   ATP + D-4'-Phosphopantothenate + L-Cysteine ⇌ ADP + Orthophosphate + (R)-4'-Phosphopantothenoyl-L-cysteine  (no Compartment)

431. pantothenatemetabolismflavoprotein homolog
   (R)-4'-Phosphopantothenoyl-L-cysteine → CO2 + Pantetheine_4'-phosphate  (no Compartment)

432. sulfitereductase(NADPH)flavoprotein
   3 NADPH + Sulfite → 3 H2O + Hydrogen_sulfide + 3 NADP  (no Compartment)

433. anaerobic ribonucleoside-triphosphatereductase
   ATP + Thioredoxin → H2O + Oxidized_thioredoxin + dATP  (no Compartment)

434. anaerobicribonucleoside-triphosphatereductase
   CTP + Thioredoxin → H2O + Oxidized_thioredoxin + dCTP  (no Compartment)

435. ribonucelosidediphosphatereductase
   GDP + Thioredoxin → H2O + Oxidized_thioredoxin + dGDP  (no Compartment)

436. anaerobic ribonucleoside-triphosphatereductase
   GTP + Thioredoxin → H2O + Oxidized_thioredoxin + dGTP  (no Compartment)

437. ribonucelosidediphosphatereductase
   ADP + Thioredoxin → H2O + Oxidized_thioredoxin + dADP  (no Compartment)

438. ribonuceloside diphosphate reductase
   Thioredoxin + UDP → H2O + Oxidized_thioredoxin + dUDP  (no Compartment)

439. anaerobicribonucleoside-triphosphatereductase
   Thioredoxin + UTP → H2O + Oxidized_thioredoxin + dUTP  (no Compartment)

440. 6-phosphofructokinase
   ATP + D-Tagatose_6-phosphate ⇌ ADP + D-Tagatose_1,6-bisphosphate  (no Compartment)

441. 6-phosphofructokinase
   D-Tagatose_6-phosphate + UTP ⇌ D-Tagatose_1,6-bisphosphate + UDP  (no Compartment)

442. CTPsynthase
   ATP + H2O + L-Glutamine + UTP → ADP + CTP + L-Glutamate + Orthophosphate  (no Compartment)

443. GMPsynthase
   ATP + H2O + L-Glutamine + Xanthosine_5'-phosphate → AMP + GMP + L-Glutamate + Pyrophosphate  (no Compartment)

444. guanylatekinase
   ATP + GMP ⇌ ADP + GDP  (no Compartment)

445. putative GMPreductase
   IMP + NADP + NH3 ⇌ GMP + H + NADPH  (no Compartment)

446. R0361
   Menaquinone + (S)-Lactate → Menaquinol + Pyruvate  (no Compartment)

447. R0369
   FADH2 + Menaquinone → FAD + Menaquinol  (no Compartment)

448. heptaprenyl diphosphatesynthase componen II
   Isopentenyl_diphosphate + all-trans-Hexaprenyl_diphosphate → Pyrophosphate + all-trans-Heptaprenyl_diphosphate  (no Compartment)

449. hypothetical protein, similar to component A of hexaprenyl diphosphate synthase
   Isopentenyl_diphosphate + all-trans-Pentaprenyl_diphosphate → Pyrophosphate + all-trans-Hexaprenyl_diphosphate  (no Compartment)